One subsystem of SRR9220487.asm1 (Gibbons-Lab/2021_microbiome_course_data), a genome-scale metabolic model of an organism or community that the file does not name: 4 reactions and 1 gene.
The model file names no subsystems; reactions are grouped by the subsystem or pathway that their identifiers have in BiGG, VMH, KEGG or MetaCyc, so a group may be only a fragment of its pathway.

- H2O + Xylan (4 backbone units, 1 glcur side chain) <=> D-Glucuronate + Xylotetraose in the cytosol. Alpha-glucuronidase, de-branching xylan, no gene assigned.
- 3 H2O + Xylotetraose <=> 4 D-Xylose in the cytosol. Exo-xylosidase, encoded by k141_109_78.
- 2 H2O + Xylotriose <=> 3 D-Xylose in the cytosol. Exo-xylosidase, encoded by k141_109_78.
- H2O + Xylobiose <=> 2 D-Xylose in the cytosol. Exo-xylosidase, encoded by k141_109_78.

Subsystem: Xylan Metabolism